AGORA2 Enterococcus faecium E1185: Squalene and cholesterol synthesis
Organism: Enterococcus faecium E1185
5 reactions and 5 genes.

reaction | equation | compartment | EC | gene rule | PMID
Hydroxymethylglutaryl CoA synthase | CoA + H+ + Hydroxymethylglutaryl-CoA <-> Acetoacetyl-CoA + Acetyl-CoA + H2O | cytosol | 2.3.3.10 | OGU_RS12200 | -
Mevalonate Kinase (ATP) Cytosol | ATP + (R)-mevalonate -> (R)-5-phosphonatomevalonate(3-) + ADP + H+ | cytosol | - | OGU_RS15950 | -
Phosphomevalonate Kinase, Cytosol | (R)-5-phosphonatomevalonate(3-) + ATP -> (R)-5-Diphosphomevalonate + ADP | cytosol | - | OGU_RS15940 | -
Diphosphomevalonate Decarboxylase, Cytosol | (R)-5-Diphosphomevalonate + ATP -> ADP + CO2 + Isopentenyl diphosphate + phosphate | cytosol | - | OGU_RS15945 | -
Isopentenyl-Diphosphate D-Isomerase | Isopentenyl diphosphate <-> Dimethylallyl diphosphate | cytosol | 5.3.3.2 | OGU_RS15935 | -